SRR9220065.asm1 (Gibbons-Lab/2021_microbiome_course_data): Fatty acid activation
Organism: an organism or community that the file does not name
7 reactions and 8 genes.
The model file names no subsystems; reactions are grouped by the subsystem or pathway that their identifiers have in BiGG, VMH, KEGG or MetaCyc, so a group may be only a fragment of its pathway.

reaction | equation | compartment | EC | gene rule | PMID
Fatty acid  CoA ligase  hexadecanoate | ATP + Coenzyme A + Hexadecanoate (n-C16:0) → AMP + Palmitoyl-CoA (n-C16:0CoA) + Diphosphate | cytosol | 6.2.1.3 | k141_476_55 or k141_519_1 or k141_598_6 or k141_667_138 or k141_733_101 or k141_733_667 | -
Fatty acid  CoA ligase  hexadecenoate | ATP + Coenzyme A + Hexadecenoate (n-C16:1) → AMP + Hexadecenoyl-CoA (n-C16:1CoA) + Diphosphate | cytosol | - | k141_476_55 or k141_519_1 or k141_598_6 or k141_733_101 or k141_733_667 | -
Fatty acid  CoA ligase  octadecanoate | ATP + Coenzyme A + Octadecanoate (n-C18:0) → AMP + Diphosphate + Stearoyl-CoA (n-C18:0CoA) | cytosol | 6.2.1.3 | k141_476_55 or k141_519_1 or k141_733_101 or k141_733_667 | -
Fatty acid  CoA ligase  octadecenoate | ATP + Coenzyme A + Octadecenoate (n-C18:1) → AMP + Octadecenoyl-CoA (n-C18:1CoA) + Diphosphate | cytosol | - | k141_361_45 or k141_476_55 or k141_519_1 or k141_598_6 or k141_667_138 or k141_733_101 or k141_733_572 or k141_733_667 | -
Fatty-acid--CoA ligase | ATP + Coenzyme A + Vaccenic acid → AMP + Diphosphate + Vaccenyl coenzyme A | cytosol | - | k141_519_1 or k141_733_101 or k141_733_572 | -
Linoleic acid:CoA ligase (AMP-forming) | ATP + Coenzyme A + Linoleic acid (all cis C18:2) n-6 → AMP + Linoleic coenzyme A + Diphosphate | cytosol | 6.2.1.3 | k141_476_55 or k141_519_1 or k141_733_101 or k141_733_667 | -
Fatty-acid--CoA ligase (octanoate) | ATP + Coenzyme A + Octanoate (n-C8:0) → AMP + Octanoyl-CoA (n-C8:0CoA) + Diphosphate | cytosol | 6.2.1.3 | k141_476_55 or k141_667_138 or k141_733_101 or k141_733_667 | -

Genes: k141_476_55, k141_519_1, k141_598_6, k141_667_138, k141_733_101, k141_733_667, k141_361_45, k141_733_572